One subsystem of AGORA 1.03 Solobacterium moorei DSM 22971, a genome-scale metabolic model of Solobacterium moorei DSM 22971: 5 reactions and 3 genes.

- D-Glutamate ⇌ L-glutamate(1-) in the cytosol. glutamate racemase (EC 5.1.1.3), encoded by unknown gene.
- ATP + L-glutamate(1-) + Ammonium → ADP + L-glutamine + proton + hydrogenphosphate in the cytosol. Glutamine Synthetase (EC 6.3.1.2), encoded by g.207281.CDS.1790.
- L-glutamine + Water → L-glutamate(1-) + Ammonium in the cytosol. glutaminase (EC 1.4.1.13, 1.4.7.1, 3.5.1.2), encoded by g.207281.CDS.1798.
- 2 L-glutamate(1-) + Nicotinamide adenine dinucleotide phosphate ⇌ 2-Oxoglutarate + L-glutamine + proton + Nicotinamide adenine dinucleotide phosphate - reduced in the cytosol. L-Glutamate:NADP+ oxidoreductase (transaminating), encoded by unknown gene and g.207281.CDS.879.
- 1-Pyrroline-5-carboxylate + 2 Water + Nicotinamide adenine dinucleotide → L-glutamate(1-) + proton + Nicotinamide adenine dinucleotide - reduced in the cytosol. 1-pyrroline-5-carboxylate dehydrogenase (EC 1.2.1.88, 1.5.1.12), no gene assigned.

Subsystem: Glutamate metabolism